FATTY ACID METABOLISM in an organism or community that the file does not name (part 3 of 7)
Subsystem of reduced_model_S4 (LewisLabUCSD/iCHO3K), a genome-scale metabolic model of an organism or community that the file does not name. It holds 1271 reactions and 128 genes.

378. 3-hydroxyacyl-CoA dehydrogenase (n-C15:0) (HMR_3184)
   NAD+ + 3-hydroxypentadecanoyl coenzyme a → H+ + NADH + 3-oxoisopentadecanoyl-CoA(4-)  (mitochondrion)
   Genes: Hadha or Hadh

379. acetyl-CoA C-acyltransferase (n-C15:0) (ACACT150m)
   CoA + 3-oxoisopentadecanoyl-CoA(4-) → acetyl-coa + tridecanoyl coenzyme a  (mitochondrion)
   Genes: Hadha or Hadhb or Acaa2

380. acyl-CoA dehydrogenase (n-C13:0) (ACOAD130m)
   FAD + tridecanoyl coenzyme a → FADH2 + (2e)-tridecenoyl-coa  (mitochondrion)
   Genes: Acadm or Acadl or Acadvl or Acad9

381. 3-hydroxyacyl-CoA dehydratase (n-C13:0) (3HAD130m)
   h2o + (2e)-tridecenoyl-coa → 3-hydroxytridecanoyl-coa  (mitochondrion)
   Genes: Hadha or Echs1

382. 3-hydroxyacyl-CoA dehydrogenase (n-C13:0) (3HDH130m)
   NAD+ + 3-hydroxytridecanoyl-coa → H+ + NADH + 3-oxotridecanoyl-coa  (mitochondrion)
   Genes: Hsd17b10 or Hadha or Hadh

383. acetyl-CoA C-acyltransferase (n-C13:0) (ACACT130m)
   CoA + 3-oxotridecanoyl-coa → acetyl-coa + undecanoyl coenzyme a  (mitochondrion)
   Genes: Hadha or Hadhb or Acaa2

384. acyl-CoA dehydrogenase (n-C11:0) (HMR_3190)
   FAD + undecanoyl coenzyme a → FADH2 + (2e)-undecenoyl-coa  (mitochondrion)
   Genes: Acadm or Acadl or Acadvl or Acad9

385. 3-hydroxyacyl-CoA dehydratase (n-C11:0) (3HAD110m)
   h2o + (2e)-undecenoyl-coa → 3-hydroxyundecanoyl-coa  (mitochondrion)
   Genes: Hadha or Echs1

386. 3-hydroxyacyl-CoA dehydrogenase (n-C11:0) (3HDH110m)
   NAD+ + 3-hydroxyundecanoyl-coa → H+ + NADH + 3-oxoundecanoyl-coa  (mitochondrion)
   Genes: Hsd17b10 or Hadha or Hadh

387. acetyl-CoA C-acyltransferase (n-C11:0) (ACACT110m)
   CoA + 3-oxoundecanoyl-coa → acetyl-coa + nonanoyl coenzyme a  (mitochondrion)
   Genes: Acaa2 or Hadhb

388. acyl-CoA dehydrogenase (n-C9:0) (HMR_3194)
   FAD + nonanoyl coenzyme a → FADH2 + (2e)-nonenoyl-coa  (mitochondrion)
   Genes: Acadm or Acadl or Acadvl or Acad9

389. 3-hydroxyacyl-CoA dehydratase (n-C9:0) (3HAD90m)
   h2o + (2e)-nonenoyl-coa → (3R)-hydroxynonanoyl-CoA  (mitochondrion)
   Genes: Hadha

390. 3-hydroxyacyl-CoA dehydrogenase (n-C9:0) (3HDH90m)
   NAD+ + (3R)-hydroxynonanoyl-CoA → H+ + NADH + 3-oxononanoyl-coa  (mitochondrion)
   Genes: Hadha or Hadh

391. acetyl-CoA C-acyltransferase (n-C9:0) (ACACT90m)
   CoA + 3-oxononanoyl-coa → acetyl-coa + heptanoyl coenzyme a  (mitochondrion)
   Genes: Acaa2 or Hadhb

392. acyl-CoA dehydrogenase (n-C7:0) (ACOAD70m)
   FAD + heptanoyl coenzyme a → FADH2 + (2e)-heptenoyl-coa  (mitochondrion)
   Genes: Acadm or Acadl or Acadvl or Acad9

393. 3-hydroxyacyl-CoA dehydratase (n-C7:0) (3HAD70m)
   h2o + (2e)-heptenoyl-coa → 3-hydroxyheptanoyl-coa  (mitochondrion)
   Genes: Hadha

394. 3-hydroxyacyl-CoA dehydrogenase (n-C7:0) (3HDH70m)
   NAD+ + 3-hydroxyheptanoyl-coa → H+ + NADH + 3-oxoheptanoyl-coa  (mitochondrion)
   Genes: Hadha or Hadh

395. acetyl-CoA C-acyltransferase (n-C7:0) (ACACT70m)
   CoA + 3-oxoheptanoyl-coa → acetyl-coa + pentanoyl coenzyme a  (mitochondrion)
   Genes: Acaa2 or Hadhb

396. acyl-CoA dehydrogenase (n-C5:0) (ACOAD50m)
   FAD + pentanoyl coenzyme a → FADH2 + (2e)-pentenoyl-coa  (mitochondrion)
   Genes: Acadm or Acadl or Acadvl or Acad9

397. 3-hydroxyacyl-CoA dehydratase (n-C5:0) (3HAD50m)
   h2o + (2e)-pentenoyl-coa → (S)-3-hydroxypentanoyl-CoA  (mitochondrion)
   Genes: Hadha

398. 3-hydroxyacyl-CoA dehydrogenase (n-C5:0) (3HDH50m)
   NAD+ + (S)-3-hydroxypentanoyl-CoA → H+ + NADH + 3-oxopentanoyl-coa  (mitochondrion)
   Genes: Hadha or Hadh

399. acetyl-CoA C-acyltransferase (n-C5:0) (ACACT50m)
   CoA + 3-oxopentanoyl-coa → acetyl-coa + propanoyl-coa  (mitochondrion)
   Genes: Acaa2 or Hadhb

400. Enoyl Coenzyme A Hydratase (HMR_3179)
   h2o + (2e)-heptadecenoyl-coa → 3-hydroxyheptadecanoyl-coa  (mitochondrion)
   Genes: Hadha or Echs1

401. Beta oxidation of long chain fatty acid (odd chain) (FAOXC170150m)
   h2o + CoA + NAD+ + FAD + heptadecanoyl coa → acetyl-coa + H+ + NADH + FADH2 + pentadecanoyl coenzyme a  (mitochondrion)
   Genes: (Acadl or Acadvl or Acad9) and Hadha and Hadhb

402. Dehydrogenation of Heptadecanoyl Coa (HPDECECOAm)
   FAD + heptadecanoyl coa → FADH2 + trans-2-heptadecenoyl-CoA(4-)  (mitochondrion)
   Genes: Acadl

403. Hydrolysis of Heptadecenoyl Coa (HPDECEm)
   h2o + trans-2-heptadecenoyl-CoA(4-) → CoA + H+ + trans-delta-2-heptadecanoic acid  (mitochondrion)
   Genes: LOC100753522 or Acot7 or LOC100761464 or Acot13

404. carnitine O-palmitoyltransferase (LGNCCPT1)
   l-carnitine + Lignoceroyl coenzyme A ⇌ CoA + Tetracosanoyl-carnitine  (cytosol)
   Genes: Cpt1c or Cpt1b or Cpt1a

405. transport into the mitochondria (carnitine) (LGNCCRNt)
   Tetracosanoyl-carnitine [cytosol] → Tetracosanoyl-carnitine [mitochondrion]
   Genes: Slc25a20

406. transport into the mitochondria (carnitine) (LGNCCPT2)
   CoA + Tetracosanoyl-carnitine → l-carnitine + Lignoceroyl coenzyme A  (mitochondrion)
   Genes: Cpt2

407. RE0579 (RE0579M)
   h2o + Lignoceroyl coenzyme A ⇌ CoA + H+ + lignocerate; tetracosanoic acid  (mitochondrion)
   Genes: LOC100772859 or Acot7

408. carnitine O-palmitoyltransferase (LNELDCCPT1)
   l-carnitine + 6Z,9Z-octadecadienoyl-CoA ⇌ CoA + linoelaidyl carnitine  (cytosol)
   Genes: Cpt1b or Cpt1a or Cpt1c

409. transport into the mitochondria (carnitine) (LNELDCCRNt)
   linoelaidyl carnitine [cytosol] → linoelaidyl carnitine [mitochondrion]
   Genes: Slc25a20

410. carnitine transferase (LNELDCCPT2)
   CoA + linoelaidyl carnitine → l-carnitine + 6Z,9Z-octadecadienoyl-CoA  (mitochondrion)
   Genes: Cpt2

411. acyl-CoA dehydrogenase (n-6,C18:2) (ACOAD182n6Em)
   FAD + 6Z,9Z-octadecadienoyl-CoA → FADH2 + trans,trans,trans-2,9,12-octadecatrienoyl-coa  (mitochondrion)
   Genes: Acadm or Acadl or Acadvl or Acad9

412. 3-hydroxyacyl-CoA dehydratase (n-6,C18:2) (3HAD182n6Em)
   h2o + trans,trans,trans-2,9,12-octadecatrienoyl-coa → (3S)-3-Hydroxylinoleoyl-CoA  (mitochondrion)
   Genes: Hadha

413. 3-hydroxyacyl-CoA dehydrogenase (n-6,C18:2) (3HDH182n6Em)
   NAD+ + (3S)-3-Hydroxylinoleoyl-CoA → H+ + NADH + 3-oxo-(9E,12E)-octadecadienoyl-CoA  (mitochondrion)
   Genes: Hsd17b10 or Hadha or Hadh

414. acetyl-CoA C-acyltransferase (n-6,C18:2) (ACACT182n6Em)
   CoA + 3-oxo-(9E,12E)-octadecadienoyl-CoA → acetyl-coa + trans7,10-hexadecadienoyl coenzyme a  (mitochondrion)
   Genes: Acaa2 or Hadhb

415. acyl-CoA dehydrogenase (n-6,C16:2) (ACOAD162n6em)
   FAD + trans7,10-hexadecadienoyl coenzyme a → FADH2 + trans,trans,trans-2,7,10-hexadecatrienoyl-coa  (mitochondrion)
   Genes: Acadm or Acadl or Acadvl or Acad9

416. 3-hydroxyacyl-CoA dehydratase (n-6,C16:2) (3HAD162n6em)
   h2o + trans,trans,trans-2,7,10-hexadecatrienoyl-coa → (S)-3-Hydroxy-7Z,10Z-Hexadecadienoyl-CoA  (mitochondrion)
   Genes: Hadha

417. 3-hydroxyacyl-CoA dehydrogenase (n-6,C16:2) (3HDH162n6em)
   NAD+ + (S)-3-Hydroxy-7Z,10Z-Hexadecadienoyl-CoA → H+ + NADH + 3-Oxo-7Z,10Z-Hexadecadienoyl-CoA  (mitochondrion)
   Genes: Hsd17b10 or Hadha or Hadh

418. acetyl-CoA C-acyltransferase (n-6,C16:2) (ACACT162n6em)
   CoA + 3-Oxo-7Z,10Z-Hexadecadienoyl-CoA → acetyl-coa + trans5,8tetradecadienoyl coenzyme a  (mitochondrion)
   Genes: Acaa2 or Hadhb

419. acyl-CoA dehydrogenase (n-6,C14:2) (ACOAD142n6em)
   FAD + trans5,8tetradecadienoyl coenzyme a → FADH2 + trans,trans,trans-2,5,8-tetradecatrienoyl-coa  (mitochondrion)
   Genes: Acadm or Acadl or Acadvl or Acad9

420. 3-hydroxyacyl-CoA dehydratase (n-6,C14:2) (3HAD142n6em)
   h2o + trans,trans,trans-2,5,8-tetradecatrienoyl-coa → (S)-3-hydroxy-(5E,8E)-tetradecadienoyl-CoA  (mitochondrion)
   Genes: Hadha

421. 3-hydroxyacyl-CoA dehydrogenase (n-6,C14:2) (3HDH142n6em)
   NAD+ + (S)-3-hydroxy-(5E,8E)-tetradecadienoyl-CoA → H+ + NADH + (S)-3-hydroxy-(5E,8E)-tetradecadienoyl-CoA  (mitochondrion)
   Genes: Hsd17b10 or Hadha or Hadh

422. acetyl-CoA C-acyltransferase (n-6,C14:2) (ACACT142n6em)
   CoA + (S)-3-hydroxy-(5E,8E)-tetradecadienoyl-CoA → acetyl-coa + trans 3,6 dodecadienoyl coenzyme a  (mitochondrion)
   Genes: Acaa2 or Hadhb

423. Dodecenoyl-CoA isomerase (n-6,C12:2) (FAOXTC122m)
   trans 3,6 dodecadienoyl coenzyme a ⇌ trans 2,6 dodecadienoyl coenzyme a  (mitochondrion)
   Genes: Eci1

424. 3-hydroxyacyl-CoA dehydratase (n-6,C12:1) (3HAD121n6em)
   h2o + trans 2,6 dodecadienoyl coenzyme a → (3s)-3-hydroxydodec-cis-6-enoyl-coa  (mitochondrion)
   Genes: Hadha

425. Hydrolysis of Trans7, 10-Hexadecadienoylcoa to 7Z, 10Z-Hexadecadienoic Acid (THEXDDm)
   h2o + trans7,10-hexadecadienoyl coenzyme a → CoA + H+ + 7z,10z-hexadecadienoic acid  (mitochondrion)
   Genes: Acot13

426. 3-hydroxyacyl-CoA dehydrogenase (n-6,C18:2) (RE0512M)
   NAD+ + (3S)-3-Hydroxylinoleoyl-CoA → H+ + NADH + 3-oxolinoleoyl-coa; 3-oxo-(9z,12z)-9,12-octadecadienoyl coa  (mitochondrion)
   Genes: Hadha

427. acetyl-CoA C-acyltransferase (n-6,C18:2) (RE1531M)
   CoA + 3-oxolinoleoyl-coa; 3-oxo-(9z,12z)-9,12-octadecadienoyl coa → acetyl-coa + cis,cis-palmito-7,10-dienoyl coenzyme a  (mitochondrion)
   Genes: Acaa2 or Hadhb

428. Beta oxidation of fatty acid (FAOXC162_7Z_10Zm)
   h2o + CoA + NAD+ + FAD + cis,cis-palmito-7,10-dienoyl coenzyme a → acetyl-coa + H+ + NADH + FADH2 + cis,cis-myristo-5,8-dienoyl coenzyme a  (mitochondrion)
   Genes: (Acadvl or Acadl) and Hadha and Hadhb

429. acyl-CoA dehydrogenase (n-6,C16:2) (RE1517M)
   FAD + cis,cis-palmito-7,10-dienoyl coenzyme a → FADH2 + trans,cis,cis-2,7,10-hexadecatrienoyl-coa  (mitochondrion)
   Genes: Acadl or Acadvl or Acad9

430. 3-hydroxyacyl-CoA dehydratase (n-6,C16:2) (RE1522M)
   h2o + trans,cis,cis-2,7,10-hexadecatrienoyl-coa ⇌ (3S)-3-Hydroxy-cis,cis-palmito-7,10-dienoyl-CoA  (mitochondrion)
   Genes: Hadha

431. 3-hydroxyacyl-CoA dehydrogenase (n-6,C16:2) (RE1525M)
   NAD+ + (3S)-3-Hydroxy-cis,cis-palmito-7,10-dienoyl-CoA → H+ + NADH + 3-oxo-(7Z,10Z)-hexadecadienoyl-CoA  (mitochondrion)
   Genes: Hadha

432. acetyl-CoA C-acyltransferase (n-6,C16:2) (RE1532M)
   CoA + 3-oxo-(7Z,10Z)-hexadecadienoyl-CoA → acetyl-coa + cis,cis-myristo-5,8-dienoyl coenzyme a  (mitochondrion)
   Genes: Acaa2 or Hadhb

433. 3-hydroxyacyl-CoA dehydratase (n-6,C18:2) (RE1523M)
   h2o + trans,cis,cis-2,9,12-octadecatrienoyl coenzyme a ⇌ (3S)-3-Hydroxylinoleoyl-CoA  (mitochondrion)
   Genes: Hadha

434. Enoyl Coenzyme A Hydratase (HMR_3409)
   8 h2o + 8 CoA + 8 NAD+ + 6 FAD + 6Z,9Z-octadecadienoyl-CoA → 9 acetyl-coa + 8 H+ + 8 NADH + 6 FADH2  (mitochondrion)
   Genes: Hsd17b10 or Acadvl or Acadl or Acadm or Echs1 or Hadhb or Acaa2 or Acad9

435. Palmitoyl-CoA:L-carnitine O-palmitoyltransferase Fatty acid metabolism EC:2.3.1.21 (LNLCCPT1)
   l-carnitine + linoleic coenzyme a ⇌ CoA + linoleyl carnitine  (cytosol)
   Genes: Cpt1c or Cpt1b or Cpt1a

436. transport into the mitochondria (carnitine) (LNLCCRNt)
   linoleyl carnitine [cytosol] → linoleyl carnitine [mitochondrion]
   Genes: Slc25a20

437. carnitine transferase (LNLCCPT2)
   CoA + linoleyl carnitine → l-carnitine + linoleic coenzyme a  (mitochondrion)
   Genes: Cpt2

438. mitochondrial acyl-CoA thioesterase (C18:13) (ACOATE1813m)
   h2o + linoleic coenzyme a → CoA + H+ + Linoleic Acid  (mitochondrion)
   Genes: Acot7 or Acot11 or Acot13 or Them4 or Them5

439. Long-Chain-Fatty-Acid- Coenzyme A Ligase (RE1514M)
   CoA + atp c10h12n5o13p3 + Linoleic Acid ⇌ amp c10h12n5o7p + diphosphate + linoleic coenzyme a  (mitochondrion)
   Genes: Acsl4 or Acsl3 or Acsl1 or Acsl5 or Acsl6

440. Beta oxidation of fatty acid (FAOXC182_9Z_12Zm)
   h2o + CoA + NAD+ + FAD + linoleic coenzyme a → acetyl-coa + H+ + NADH + FADH2 + cis,cis-palmito-7,10-dienoyl coenzyme a  (mitochondrion)
   Genes: (Acadl or Acadvl) and Hadha and Hadhb

441. Fatty Acid Beta Oxidation (C18:2->C16:2), Mitochondrial (FAOXC182C162m)
   h2o + CoA + NAD+ + FAD + linoleic coenzyme a → acetyl-coa + H+ + NADH + FADH2 + 7,10-hexadecadienoyl coenzyme a  (mitochondrion)
   Genes: (Acadl or Acadvl) and Hadha and Hadhb

442. Fatty Acid Beta Oxidation (C16:2->C14:2), Mitochondrial (FAOXC162C142m)
   h2o + CoA + NAD+ + FAD + 7,10-hexadecadienoyl coenzyme a → acetyl-coa + H+ + NADH + FADH2 + cis,cis-myristo-5,8-dienoyl coenzyme a  (mitochondrion)
   Genes: Acadvl and Hadha and Hadhb

443. acyl-CoA dehydrogenase (n-6,C18:2) (RE1516M)
   FAD + linoleic coenzyme a → FADH2 + trans,cis,cis-2,9,12-octadecatrienoyl coenzyme a  (mitochondrion)
   Genes: Acadl or Acadvl or Acad9

444. carnitine O-palmitoyltransferase (LNLNCACPT1)
   l-carnitine + (9Z,12Z,15Z-Octadecatrienoyl) coenzyme A ⇌ CoA + alpha-linolenyl carnitine  (cytosol)
   Genes: Cpt1c or Cpt1b or Cpt1a

445. transport into the mitochondria (carnitine) (LNLNCACRNt)
   alpha-linolenyl carnitine [cytosol] → alpha-linolenyl carnitine [mitochondrion]
   Genes: Slc25a20

446. carnitine transferase (LNLNCACPT2)
   CoA + alpha-linolenyl carnitine → l-carnitine + (9Z,12Z,15Z-Octadecatrienoyl) coenzyme A  (mitochondrion)
   Genes: Cpt2

447. 3-hydroxyacyl-CoA dehydratase (n-3,C18:3) (3HAD183n3m)
   h2o + (9Z,12Z,15Z-Octadecatrienoyl) coenzyme A ⇌ (S)-3-hyroxy-(9Z,12Z,15Z)-octadecatrienoyl-CoA  (mitochondrion)
   Genes: Hadha

448. 3-hydroxyacyl-CoA dehydrogenase (n-3,C18:3) (3HDH183n3m)
   NAD+ + (S)-3-hyroxy-(9Z,12Z,15Z)-octadecatrienoyl-CoA → H+ + NADH + 3-oxo-(9Z,12Z,15Z)-octadecatrienoyl-CoA  (mitochondrion)
   Genes: Hadha

449. acetyl-CoA C-acyltransferase (n-3,C18:3) (ACACT183n3m)
   CoA + 3-oxo-(9Z,12Z,15Z)-octadecatrienoyl-CoA → acetyl-coa + (7Z,10Z,13Z)-hexadecatrienoyl-CoA  (mitochondrion)
   Genes: Acaa2 or Hadhb

450. acyl-CoA dehydrogenase (n-3,C16:3) (ACOAD163n3m)
   FAD + (7Z,10Z,13Z)-hexadecatrienoyl-CoA → FADH2 + 2,7,10,13-hexadecatetraenoyl coenzyme a  (mitochondrion)
   Genes: Acadl or Acadvl or Acad9

451. 3-hydroxyacyl-CoA dehydratase (n-3,C16:3) (3HAD163n3m)
   h2o + 2,7,10,13-hexadecatetraenoyl coenzyme a ⇌ (S)-3-hydroxy-(7Z,10Z,13Z)-hexadecatrienoyl-CoA  (mitochondrion)
   Genes: Hadha

452. 3-hydroxyacyl-CoA dehydrogenase (n-3,C16:3) (3HDH163n3m)
   NAD+ + (S)-3-hydroxy-(7Z,10Z,13Z)-hexadecatrienoyl-CoA → H+ + NADH + 3-oxo-(7Z,10Z,13Z)-hexadecatrienoyl-CoA  (mitochondrion)
   Genes: Hadha

453. acetyl-CoA C-acyltransferase (n-3,C16:3) (ACACT163n3m)
   CoA + 3-oxo-(7Z,10Z,13Z)-hexadecatrienoyl-CoA → acetyl-coa + cis,cis,cis-5,8,11-tetradecatrienoyl-coa  (mitochondrion)
   Genes: Acaa2 or Hadhb

454. acyl-CoA dehydrogenase (n-3,C14:3) (ACOAD143n3m)
   FAD + cis,cis,cis-5,8,11-tetradecatrienoyl-coa → FADH2 + (2Z,5Z,8Z,11Z)-tetradecatetraenoyl-CoA  (mitochondrion)
   Genes: Acadm or Acadl

455. 3-hydroxyacyl-CoA dehydratase (n-3,C14:3) (3HAD143n3m)
   h2o + (2Z,5Z,8Z,11Z)-tetradecatetraenoyl-CoA ⇌ (S)-3-hydroxy-(5Z,8Z,11Z)-tetradecatrienoyl-CoA  (mitochondrion)
   Genes: Hadha

456. 3-hydroxyacyl-CoA dehydrogenase (n-3,C14:3) (3HDH143n3m)
   NAD+ + (S)-3-hydroxy-(5Z,8Z,11Z)-tetradecatrienoyl-CoA → H+ + NADH + 3-oxo-(5Z,8Z,11Z)-tetradecatrienoyl-CoA  (mitochondrion)
   Genes: Hadha

457. acetyl-CoA C-acyltransferase (n-3,C14:3) (ACACT143n3m)
   CoA + 3-oxo-(5Z,8Z,11Z)-tetradecatrienoyl-CoA → acetyl-coa + cis,cis,cis-3,6,9-dodecatrienoyl-coa  (mitochondrion)
   Genes: Acaa2 or Hadhb

458. Dodecenoyl-CoA isomerase (n-3,C12:3) (DDCI123n3m)
   (2e,6z,9z)-dodecatrienoyl-coa ⇌ cis,cis,cis-3,6,9-dodecatrienoyl-coa  (mitochondrion)
   Genes: Eci2 or Eci1

459. Hydrolysis of 7, 10, 13-Hexadecatrienoylcoa to 7, 10, 13-Hexadecatrienoic Acid (HEXDTRm)
   h2o + (7Z,10Z,13Z)-hexadecatrienoyl-CoA → CoA + H+ + (z,z,z)-7,10,13-hexadecatrienoic acid  (mitochondrion)
   Genes: Acot7 or LOC100761464 or Acot13

460. Enoyl Coenzyme A Hydratase (HMR_3426)
   8 h2o + 8 CoA + 8 NAD+ + 5 FAD + (9Z,12Z,15Z-Octadecatrienoyl) coenzyme A → 9 acetyl-coa + 8 H+ + 8 NADH + 5 FADH2  (mitochondrion)
   Genes: Hsd17b10 or Acadvl or Acadl or Acadm or Echs1 or Hadhb or Acaa2 or Acad9

461. carnitine O-palmitoyltransferase (LNLNCGCPT1)
   l-carnitine + gamma-linolenoyl-coa ⇌ CoA + gamma-linolenyl carnitine  (cytosol)
   Genes: Cpt1c or Cpt1b or Cpt1a

462. transport into the mitochondria (carnitine) (LNLNCGCRNt)
   gamma-linolenyl carnitine [cytosol] → gamma-linolenyl carnitine [mitochondrion]
   Genes: Slc25a20

463. carnitine O-palmitoyltransferase (NRVNCCPT1)
   l-carnitine + nervonyl coenzyme a ⇌ CoA + nervonyl carnitine; cis-15-tetracosenoyl carnitin 24:1 cis,  (cytosol)
   Genes: Cpt1c or Cpt1b or Cpt1a

464. transport into the mitochondria (carnitine) (NRVNCCRNt)
   nervonyl carnitine; cis-15-tetracosenoyl carnitin 24:1 cis, [cytosol] → nervonyl carnitine; cis-15-tetracosenoyl carnitin 24:1 cis, [mitochondrion]
   Genes: Slc25a20

465. carnitine transferase (NRVNCCPT2)
   CoA + nervonyl carnitine; cis-15-tetracosenoyl carnitin 24:1 cis, → l-carnitine + nervonyl coa; (z)-tetracos-15-enoyl coa  (mitochondrion)
   Genes: Cpt2

466. transport of 11-octadecenoyl carnitine into the mitochondrial matrix (OCD11COACPT1)
   l-carnitine + cis-vaccenoyl CoA ⇌ CoA + 11-octadecenoyl carnitine  (cytosol)
   Genes: Cpt1a or Cpt1b or Cpt1c

467. transport of 11-octadecenoyl carnitine into the mitochondrial matrix (OCD11CRNCACT)
   11-octadecenoyl carnitine [cytosol] ⇌ 11-octadecenoyl carnitine [mitochondrion]
   Genes: Slc25a20

468. carnitine fatty-acyl transferase (PTDCACRNCPT1)
   l-carnitine + pentadecanoyl coenzyme a ⇌ CoA + pendtadenoyl carnitine  (cytosol)
   Genes: Cpt1a or Cpt1b or Cpt1c

469. pentadecanoate transport into the mitochondria (PTDCACRNt)
   pendtadenoyl carnitine [cytosol] → pendtadenoyl carnitine [mitochondrion]
   Genes: Slc25a20

470. pentadecanoate transport into the mitochondria (PTDCACRNCPT2)
   CoA + pendtadenoyl carnitine → l-carnitine + pentadecanoyl coenzyme a  (mitochondrion)
   Genes: Cpt2

471. Malonylcoa->Malonylcarnitine (r0431)
   H+ + l-carnitine + malonyl coa c24h33n7o19p3s ⇌ CoA + Malonylcarnitine  (cytosol)
   Genes: Cpt1b or Cpt1a or Cpt1c or Cpt2

472. carnitine fatty-acyl transferase (RTOTAL2CRNCPT1)
   l-carnitine + rtotal2coa c ⇌ CoA + rtotal2crn  (cytosol)
   Genes: Cpt1c or Cpt1b or Cpt1a

473. R group transport into the mitochondria (RTOTAL2CRNt)
   rtotal2crn [cytosol] → rtotal2crn [mitochondrion]
   Genes: Slc25a20

474. R group transport into the mitochondria (RTOTAL2CRNCPT2)
   CoA + rtotal2crn → l-carnitine + rtotal2coa  (mitochondrion)
   Genes: Cpt2

475. carnitine fatty-acyl transferase (RTOTAL3CRNCPT1)
   l-carnitine + rtotal3coa c ⇌ CoA + rtotal3crn c  (cytosol)
   Genes: Cpt1c or Cpt1b or Cpt1a

476. R group transport into the mitochondria (RTOTAL3CRNt)
   rtotal3crn c [cytosol] → rtotal3crn c [mitochondrion]
   Genes: Slc25a20

477. R group transport into the mitochondria (RTOTAL3CRNCPT2)
   CoA + rtotal3crn c → l-carnitine + rtotal3coa c  (mitochondrion)
   Genes: Cpt2

478. carnitine fatty-acyl transferase (RTOTALCRNCPT1)
   rtotalcoa c + l-carnitine ⇌ CoA + rtotalcrn  (cytosol)
   Genes: Cpt1c or Cpt1b or Cpt1a

479. R group transport into the mitochondria (RTOTALCRNt)
   rtotalcrn [cytosol] → rtotalcrn [mitochondrion]
   Genes: Slc25a20

480. R group transport into the mitochondria (RTOTALCRNCPT2)
   CoA + rtotalcrn → l-carnitine + rtotalcoa  (mitochondrion)
   Genes: Cpt2

481. carnitine O-palmitoyltransferase (STRDNCCPT1)
   l-carnitine + stearidonyl coenzyme a ⇌ CoA + stearidonyl carnitine  (cytosol)
   Genes: Cpt1c or Cpt1b or Cpt1a

482. transport into the mitochondria (carnitine) (STRDNCCRNt)
   stearidonyl carnitine [cytosol] → stearidonyl carnitine [mitochondrion]
   Genes: Slc25a20

483. carnitine O-palmitoyltransferase (TETPENT3CPT1)
   l-carnitine + tetracosapentaenoyl coenzyme a, n-3 ⇌ CoA + tetracosapentaenoyl carnitine 3  (cytosol)
   Genes: Cpt1c or Cpt1b or Cpt1a

484. transport into the mitochondria (carnitine) (TETPENT3CRNt)
   tetracosapentaenoyl carnitine 3 [cytosol] → tetracosapentaenoyl carnitine 3 [mitochondrion]
   Genes: Slc25a20

485. carnitine transferase (TETPENT3CPT2)
   CoA + tetracosapentaenoyl carnitine 3 → l-carnitine + tetracosapentaenoyl coenzyme a, n-3  (mitochondrion)
   Genes: Cpt2

486. carnitine O-palmitoyltransferase (TETPENT6CPT1)
   l-carnitine + tetracosapentaenoyl coenzyme a, n-6 ⇌ CoA + tetracosapentaenoyl carnitine 6  (cytosol)
   Genes: Cpt1c or Cpt1b or Cpt1a

487. transport into the mitochondria (carnitine) (TETPENT6CRNt)
   tetracosapentaenoyl carnitine 6 [cytosol] → tetracosapentaenoyl carnitine 6 [mitochondrion]
   Genes: Slc25a20

488. carnitine transferase (TETPENT6CPT2)
   CoA + tetracosapentaenoyl carnitine 6 → l-carnitine + tetracosapentaenoyl coenzyme a, n-6  (mitochondrion)
   Genes: Cpt2

489. acyl-CoA dehydrogenase (n-6,C24:5) (ACOAD245n6m)
   FAD + tetracosapentaenoyl coenzyme a, n-6 → FADH2 + (6Z,9Z,12Z,15Z)-tetracosahexaenoyl-CoA  (mitochondrion)
   Genes: Acadvl

490. 3-hydroxyacyl-CoA dehydratase (n-6,C24:5) (3HAD245n6m)
   h2o + (6Z,9Z,12Z,15Z)-tetracosahexaenoyl-CoA ⇌ (S)-3-hydroxy-(6Z,9Z,12Z,15Z,18Z)-tetracosapentaenoyl-CoA  (mitochondrion)
   Genes: Hadha

491. 3-hydroxyacyl-CoA dehydrogenase (n-6,C24:5) (3HDH245n6m)
   NAD+ + (S)-3-hydroxy-(6Z,9Z,12Z,15Z,18Z)-tetracosapentaenoyl-CoA → H+ + NADH + (6Z,9Z,12Z,15Z,18Z)-3-oxotetracosapentaenoyl-CoA(4-)  (mitochondrion)
   Genes: Hadha

492. acetyl-CoA C-acyltransferase (n-6,C24:5) (ACACT245n6m)
   CoA + (6Z,9Z,12Z,15Z,18Z)-3-oxotetracosapentaenoyl-CoA(4-) → acetyl-coa + docosa-4,7,10,13,16-pentaenoyl coenzyme a  (mitochondrion)
   Genes: Acaa2 or Hadhb

493. acyl-CoA dehydrogenase (n-3,C22:5) (ACOAD225n3m)
   FAD + docosa-4,7,10,13,16-pentaenoyl coenzyme a → FADH2 + (2Z,4Z,7Z,10Z,13Z,16Z)-docosahexaenoyl-CoA  (mitochondrion)
   Genes: Acadvl

494. 2,4 Dienoyl-CoA reductase (n-3,C22:5) (DECR226n3m)
   H+ + NADPH + (2Z,4Z,7Z,10Z,13Z,16Z)-docosahexaenoyl-CoA ⇌ NADP+ + (3Z,7Z,10Z,13Z,16Z)-docosapentaenoyl-CoA  (mitochondrion)
   Genes: Decr1

495. Dodecenoyl-CoA isomerase (n-3,C22:5) (DDCI225n3m)
   2e,7z,10z,13z,16z-docosapentaenoyl-coa ⇌ (3Z,7Z,10Z,13Z,16Z)-docosapentaenoyl-CoA  (mitochondrion)
   Genes: Eci2 or Eci1

496. Beta oxidation of long chain fatty acid (FAOXC225_4Z_7Z_10Z_13Z_16Zm)
   h2o + CoA + NAD+ + NADPH + FAD + docosa-4,7,10,13,16-pentaenoyl coenzyme a → acetyl-coa + NADH + NADP+ + FADH2 + c20:4-coa  (mitochondrion)
   Genes: Acadvl and Hadha and Hadhb and Decr1 and (Eci1 or LOC100773350 or Eci2)

497. Beta Oxidation of Fatty Acid (FAOXC2251836m)
   2 h2o + 2 CoA + 2 NAD+ + docosa-4,7,10,13,16-pentaenoyl coenzyme a → 2 acetyl-coa + 2 H+ + 2 NADH + gamma-linolenoyl-coa  (mitochondrion)
   Genes: Acadm or Acads

498. Beta Oxidation of Long Chain Fatty Acid (FAOXC2252053m)
   h2o + CoA + NAD+ + o2 + docosa-4,7,10,13,16-pentaenoyl coenzyme a → acetyl-coa + H+ + NADH + hydrogen peroxide + timnodonyl coenzyme a  (mitochondrion)
   Genes: Acads or Acadm

499. Fatty Acid Beta Oxidation (C22:5->C22:6), Mitochondrial (FAOXC225C226m)
   FAD + docosa-4,7,10,13,16-pentaenoyl coenzyme a → FADH2 + 2,4,7,10,13,16-docosahexenoyl coenzyme a  (mitochondrion)
   Genes: Acadvl

500. Fatty Acid Beta Oxidation (C22:6->C22:5), Mitochondrial (FAOXC226C225m)
   H+ + NADPH + 2,4,7,10,13,16-docosahexenoyl coenzyme a → NADP+ + 3,7,10,13,16-docosapentenoyl coenzyme a  (mitochondrion)
   Genes: Decr1

501. Isomerization (C22:5), Mitochondrial (FAOXC225m)
   3,7,10,13,16-docosapentenoyl coenzyme a → 2,7,10,13,16-docosapentenoyl coenzyme a  (mitochondrion)
   Genes: Eci1

502. Fatty Acid Beta Oxidation (C22:5->C20:4), Mitochondrial (FAOXC225C204m)
   h2o + CoA + NAD+ + 2,7,10,13,16-docosapentenoyl coenzyme a → acetyl-coa + H+ + NADH + 5,8,11,14-eicosatetraenoyl coenzyme a  (mitochondrion)
   Genes: Hadha and Hadhb

503. Fatty Acid Beta Oxidation (C20:4->C18:4), Mitochondrial (FAOXC204C184m)
   h2o + CoA + NAD+ + FAD + 5,8,11,14-eicosatetraenoyl coenzyme a → acetyl-coa + H+ + NADH + FADH2 + (3Z,6Z,9Z,12Z)-octadecatetraenoyl-CoA  (mitochondrion)
   Genes: (Acadvl or Acadl) and Hadha and Hadhb

504. Enoyl Coenzyme A Hydratase (HMR_3422)
   10 h2o + 10 CoA + 10 NAD+ + 5 FAD + docosa-4,7,10,13,16-pentaenoyl coenzyme a → 11 acetyl-coa + 10 H+ + 10 NADH + 5 FADH2  (mitochondrion)
   Genes: Hsd17b10 or Acadvl or Acadl or Acadm or Echs1 or Hadhb or Acaa2 or Acad9

505. carnitine O-palmitoyltransferase (TETTET6CPT1)
   l-carnitine + tetracosatetraenoyl coenzyme a ⇌ CoA + tetracosatetraenoyl carnitine  (cytosol)
   Genes: Cpt1c or Cpt1b or Cpt1a

506. transport into the mitochondria (carnitine) (TETTET6CRNt)
   tetracosatetraenoyl carnitine [cytosol] → tetracosatetraenoyl carnitine [mitochondrion]
   Genes: Slc25a20

507. carnitine transferase (TETTET6CPT2)
   CoA + tetracosatetraenoyl carnitine → l-carnitine + tetracosatetraenoyl coenzyme a  (mitochondrion)
   Genes: Cpt2

508. acyl-CoA dehydrogenase (n-6,C24:4) (ACOAD244n6m)
   FAD + tetracosatetraenoyl coenzyme a → FADH2 + 2-trans-9,12,15,18-all-cis-tetracosapentaenoyl-coa  (mitochondrion)
   Genes: Acadvl

509. 3-hydroxyacyl-CoA dehydratase (n-6,C24:4) (3HAD244n6m)
   h2o + 2-trans-9,12,15,18-all-cis-tetracosapentaenoyl-coa ⇌ 3(s)-hydroxy-tetracosa-12,15,18,21-all-cis-tetraenoyl-coa  (mitochondrion)
   Genes: Hadha

510. 3-hydroxyacyl-CoA dehydrogenase (n-6,C24:4) (3HDH244n6m)
   NAD+ + 3(s)-hydroxy-tetracosa-12,15,18,21-all-cis-tetraenoyl-coa → H+ + NADH + 3-oxo-tetracosa-9,12,15,18-all-cis-tetraenoyl-coa  (mitochondrion)
   Genes: Hadha

511. acetyl-CoA C-acyltransferase (n-6,C24:4) (ACACT244n6m)
   CoA + 3-oxo-tetracosa-9,12,15,18-all-cis-tetraenoyl-coa → acetyl-coa + adrenyl coenzyme a  (mitochondrion)
   Genes: Acaa2 or Hadhb

512. acyl-CoA dehydrogenase (n-6,C22:4) (ACOAD224n6m)
   FAD + adrenyl coenzyme a → FADH2 + 2e,7z,10z,13z,16z-docosapentaenoyl-coa  (mitochondrion)
   Genes: Acadvl

513. 3-hydroxyacyl-CoA dehydratase (n-6,C22:4) (3HAD224n6m)
   h2o + 2e,7z,10z,13z,16z-docosapentaenoyl-coa ⇌ 3(s)-hydroxy-cis-15-tetracosaenoyl-coa  (mitochondrion)
   Genes: Hadha

514. 3-hydroxyacyl-CoA dehydrogenase (n-6,C22:4) (3HDH224n6m)
   NAD+ + 3(s)-hydroxy-cis-15-tetracosaenoyl-coa → H+ + NADH + 3-oxo-cis-15-tetracosaenoyl-coa  (mitochondrion)
   Genes: Hadha

515. acetyl-CoA C-acyltransferase (n-6,C22:4) (ACACT224n6m)
   CoA + 3-oxo-cis-15-tetracosaenoyl-coa → acetyl-coa + c20:4-coa  (mitochondrion)
   Genes: Acaa2 or Hadhb

516. Beta oxidation of long chain fatty acid (FAOXC2242046m)
   h2o + CoA + NAD+ + FAD + adrenyl coenzyme a → acetyl-coa + H+ + NADH + FADH2 + c20:4-coa  (mitochondrion)
   Genes: Acadvl and Hadha and Hadhb

517. Enoyl Coenzyme A Hydratase (HMR_3421)
   10 h2o + 10 CoA + 10 NAD+ + 6 FAD + adrenyl coenzyme a → 11 acetyl-coa + 10 H+ + 10 NADH + 6 FADH2  (mitochondrion)
   Genes: Hsd17b10 or Acadvl or Acadl or Acadm or Echs1 or Hadhb or Acaa2 or Acad9

518. carnitine O-palmitoyltransferase (TMNDNCCPT1)
   l-carnitine + timnodonyl coenzyme a ⇌ CoA + O-timnodonyl-L-carnitine  (cytosol)
   Genes: Cpt1b or Cpt1a or Cpt1c or Cpt2

519. transport into the mitochondria (carnitine) (TMNDNCCRNt)
   O-timnodonyl-L-carnitine [cytosol] → O-timnodonyl-L-carnitine [mitochondrion]
   Genes: Slc25a20

520. Production of Myristoylcarnitine (TTDCPT1)
   l-carnitine + tetradecanoyl-coa (n-c14:0coa) ⇌ CoA + tetradecanoylcarnitine  (cytosol)
   Genes: Cpt1b or Cpt1a or Cpt1c or Cpt2

521. transport into the mitochondria (carnitine) (TTDCRNt)
   tetradecanoylcarnitine [cytosol] → tetradecanoylcarnitine [mitochondrion]
   Genes: Slc25a20

522. acyl-CoA thioesterase (C18:32) (HMR_0350)
   h2o + (9Z,12Z,15Z-Octadecatrienoyl) coenzyme A → H+ + CoA + alpha-linolenic acid, c18:3, n-3  (cytosol)
   Genes: Acot7 or Acot11 or Acot13 or LOC100773433

523. fatty-acid--CoA ligase (FACOAL1832), EC 6.2.1.3
   atp c10h12n5o13p3 + CoA + alpha-linolenic acid, c18:3, n-3 → amp c10h12n5o7p + diphosphate + (9Z,12Z,15Z-Octadecatrienoyl) coenzyme A  (cytosol)
   Genes: Acsl1 or Acsl3 or Acsbg1 or Acsl4 or Acsl6 or LOC100772169 or Acsbg2 or Acsl5 or LOC100773414 or Slc27a3

524. HMR 2472 (HMR_2472)
   H+ + o2 + NADPH + (9Z,12Z,15Z-Octadecatrienoyl) coenzyme A → 2 h2o + NADP+ + stearidonyl coenzyme a  (cytosol)
   Genes: Fads2 or Fads1 or Fads3

525. fatty-acid--CoA ligase (FACOAL184)
   atp c10h12n5o13p3 + CoA + stearidonic acid c18:4, n-3 ⇌ amp c10h12n5o7p + diphosphate + stearidonyl coenzyme a  (cytosol)
   Genes: Acsl1 or Acsl3 or Acsbg1 or Acsl4 or Acsl6 or LOC100772169 or Acsbg2 or Acsl5 or LOC100773414 or Slc27a3

526. acyl-CoA thioesterase (C18:4) (HMR_0354)
   h2o + stearidonyl coenzyme a → H+ + CoA + stearidonic acid c18:4, n-3  (cytosol)
   Genes: Acot7 or Acot11 or Acot13 or LOC100773433

527. Long-Chain-Fatty-Acid---Coa Ligase (r1254)
   atp c10h12n5o13p3 + 8 H+ + CoA + stearidonic acid c18:4, n-3 → amp c10h12n5o7p + diphosphate + stearoyl-coa (n-c18:0coa)  (cytosol)
   Genes: Slc27a1 or Slc27a4 or Acsl4 or Acsl3 or Acsbg2 or Slc27a2 or Acsl1 or Acsl6 or Acsl5 or Acsbg1 or Slc27a3

528. Stearoyl Coenzyme A 9-Desaturase (HMR_2296)
   H+ + o2 + NADPH + stearoyl-coa (n-c18:0coa) → 2 h2o + NADP+ + (7Z)-octadecenoyl-CoA  (cytosol)
   Genes: LOC100750890 or Scd5

529. Palmitoyl Coenzyme A Hydrolase (HMR_0272)
   h2o + (7Z)-octadecenoyl-CoA → H+ + CoA + 7z-octadecenoic acid  (cytosol)
   Genes: LOC100753222 or LOC100753824 or Acot7 or Baat or LOC100756541 or Them5 or Them4 or LOC100772859 or LOC100773433 or LOC118238884

530. Long-Chain-Fatty-Acid Coenzyme A Ligase (HMR_0271)
   atp c10h12n5o13p3 + CoA + 7z-octadecenoic acid ⇌ amp c10h12n5o7p + diphosphate + 13z-octadecenoyl coenzyme a  (cytosol)
   Genes: Acsl4 or Acsbg1 or Acsl3 or Acsbg2 or Slc27a2 or Acsl1 or Acsl6 or Acsl5

531. Long-Chain-Fatty-Acid Coenzyme A Ligase (HMR_0255)
   atp c10h12n5o13p3 + CoA + 13z-octadecenoic acid ⇌ amp c10h12n5o7p + diphosphate + 13z-octadecenoyl coenzyme a  (cytosol)
   Genes: Acsl4 or Acsbg1 or Acsl3 or Acsbg2 or Slc27a2 or Acsl1 or Acsl6 or Acsl5

532. Palmitoyl Coenzyme A Hydrolase (HMR_0256)
   h2o + 13z-octadecenoyl coenzyme a → H+ + CoA + 13z-octadecenoic acid  (cytosol)
   Genes: LOC100753222 or LOC100753824 or Acot7 or Baat or LOC100756541 or Them5 or Them4 or LOC100772859 or LOC100773433 or LOC118238884

533. Very-Long-Chain 3-Oxoacyl Coenzyme A Synthase (HMR_2347)
   H+ + malonyl coa c24h33n7o19p3s + (7Z)-octadecenoyl-CoA → co2 + CoA + (9Z)-3-oxoicosenoyl-CoA(4-)  (cytosol)
   Genes: Elovl5 or Elovl1 or Elovl4 or Elovl3 or Elovl7 or LOC100763438 or Elovl2

534. Very-Long-Chain 3-Oxoacyl Coenzyme A Reductase (HMR_2348)
   H+ + NADPH + (9Z)-3-oxoicosenoyl-CoA(4-) → NADP+ + 3(s)-hydroxy-9-cis-eicosenoyl coenzyme a  (cytosol)
   Genes: Hsd17b12

535. Very-Long-Chain (3R)-3-Hydroxyacyl Coenzyme A Dehydratase (HMR_2349)
   3(s)-hydroxy-9-cis-eicosenoyl coenzyme a → h2o + trans,cis-2,9-eicosadienoyl coenzyme a  (cytosol)
   Genes: Hacd3 or Higd2a or Hacd1 or Hacd4 or Hacd2

536. Very-Long-Chain Enoyl Coenzyme A Reductase (HMR_2350)
   H+ + NADPH + trans,cis-2,9-eicosadienoyl coenzyme a → NADP+ + 9z-eicosenoyl coenzyme a  (cytosol)
   Genes: Tecr or Tecrl

537. Long-Chain-Fatty-Acid Coenzyme A Ligase (HMR_0297)
   atp c10h12n5o13p3 + CoA + 9z-eicosenoic acid ⇌ amp c10h12n5o7p + diphosphate + 9z-eicosenoyl coenzyme a  (cytosol)
   Genes: Acsl4 or Acsbg1 or Acsl3 or Acsbg2 or Slc27a2 or Acsl1 or Acsl6 or Acsl5

538. Palmitoyl Coenzyme A Hydrolase (HMR_0298)
   h2o + 9z-eicosenoyl coenzyme a → H+ + CoA + 9z-eicosenoic acid  (cytosol)
   Genes: LOC100753222 or LOC100753824 or Acot7 or Baat or LOC100756541 or Them5 or Them4 or LOC100772859 or LOC100773433 or LOC118238884

539. Very-Long-Chain 3-Oxoacyl Coenzyme A Synthase (HMR_2353)
   H+ + malonyl coa c24h33n7o19p3s + 9z-eicosenoyl coenzyme a → co2 + CoA + 3-oxo-11cis-docosenoyl coenzyme a  (cytosol)
   Genes: Elovl5 or Elovl1 or Elovl4 or Elovl3 or Elovl7 or LOC100763438 or Elovl2

540. Very-Long-Chain 3-Oxoacyl Coenzyme A Reductase (HMR_2354)
   H+ + NADPH + 3-oxo-11cis-docosenoyl coenzyme a → NADP+ + 3(s)-hydroxy-11cis-docosenoyl coenzyme a  (cytosol)
   Genes: Hsd17b12

541. Very-Long-Chain (3R)-3-Hydroxyacyl Coenzyme A Dehydratase (HMR_2355)
   3(s)-hydroxy-11cis-docosenoyl coenzyme a → h2o + trans,cis-2,11-docosadienoyl coenzyme a  (cytosol)
   Genes: Hacd3 or Higd2a or Hacd1 or Hacd4 or Hacd2

542. Very-Long-Chain Enoyl Coenzyme A Reductase (HMR_2356)
   H+ + NADPH + trans,cis-2,11-docosadienoyl coenzyme a → NADP+ + 11z-docosenoyl coenzyme a  (cytosol)
   Genes: Tecr or Tecrl

543. Long-Chain-Fatty-Acid Coenzyme A Ligase (HMR_0323)
   atp c10h12n5o13p3 + CoA + 11z-docosenoic acid ⇌ amp c10h12n5o7p + diphosphate + 11z-docosenoyl coenzyme a  (cytosol)
   Genes: Acsl4 or Acsbg1 or Acsl3 or Acsbg2 or Slc27a2 or Acsl1 or Acsl6 or Acsl5

544. Palmitoyl Coenzyme A Hydrolase (HMR_0324)
   h2o + 11z-docosenoyl coenzyme a → H+ + CoA + 11z-docosenoic acid  (cytosol)
   Genes: LOC100753222 or LOC100753824 or Acot7 or Baat or LOC100756541 or Them5 or Them4 or LOC100772859 or LOC100773433 or LOC118238884

545. acyl-CoA thioesterase (C18:0) (RE0344C)
   h2o + stearoyl-coa (n-c18:0coa) → H+ + CoA + octadecanoate (n-c18:0)  (cytosol)
   Genes: Acot7 or Acot11 or Acot13 or LOC100773433

546. C180 fatty acid activation (FACOAL180i)
   atp c10h12n5o13p3 + CoA + octadecanoate (n-c18:0) → amp c10h12n5o7p + diphosphate + stearoyl-coa (n-c18:0coa)  (cytosol)
   Genes: Acsl1 or Acsl3 or Acsbg1 or Acsl4 or Acsl6 or LOC100772169 or Acsbg2 or Acsl5 or LOC100773414 or Slc27a3

547. RE0565 (RE0565C), EC 2.3.1.199
   H+ + stearoyl-coa (n-c18:0coa) + malonyl coa c24h33n7o19p3s → co2 + CoA + 3-oxoicosanoyl-coa(4-)  (cytosol)
   Genes: Elovl4 or LOC100763438 or Elovl5 or Elovl2

548. RE0566 (RE0566C)
   H+ + NADPH + 3-oxoicosanoyl-coa(4-) ⇌ NADP+ + 3-hydroxyeicosanoyl-coa (4-)  (cytosol)

549. RE0567 (RE0567C)
   3-hydroxyeicosanoyl-coa (4-) ⇌ h2o + trans-2-icosenoyl-CoA(4-)  (cytosol)

550. RE0568 (RE0568C)
   H+ + NADPH + trans-2-icosenoyl-CoA(4-) ⇌ NADP+ + arachidyl coenzyme a  (cytosol)
   Genes: Rpl14

551. RE0569 (RE0569C)
   H+ + arachidyl coenzyme a + malonyl coa c24h33n7o19p3s → co2 + CoA + 3-oxodocosanoyl-coa(4-)  (cytosol)
   Genes: Elovl4 or LOC100763438 or Elovl5 or Elovl2

552. RE0570 (RE0570C), EC 1.1.1.330
   H+ + NADPH + 3-oxodocosanoyl-coa(4-) ⇌ NADP+ + 3-hydroxydocosanoyl-coa (4-)  (cytosol)

553. RE0571 (RE0571C), EC 4.2.1.134
   3-hydroxydocosanoyl-coa (4-) ⇌ h2o + (2e)-docosenoyl coenzyme a  (cytosol)

554. Very-Long-Chain Enoyl Coenzyme A Reductase (HMR_2210)
   H+ + NADPH + (2e)-docosenoyl coenzyme a → NADP+ + docosanoyl coenzyme a  (cytosol)
   Genes: Tecr or Tecrl

555. Very-Long-Chain 3-Oxoacyl Coenzyme A Synthase (HMR_2211)
   H+ + malonyl coa c24h33n7o19p3s + docosanoyl coenzyme a → co2 + CoA + 3-oxotetracosanoyl-coa  (cytosol)
   Genes: Elovl5 or Elovl1 or Elovl4 or Elovl3 or Elovl7 or LOC100763438 or Elovl2

556. RE0574 (RE0574C), EC 1.1.1.330
   H+ + NADPH + 3-oxotetracosanoyl-coa ⇌ NADP+ + 3-hydroxytetracosanoyl-coa  (cytosol)

557. RE0575 (RE0575C)
   3-hydroxytetracosanoyl-coa ⇌ h2o + (2e)-tetracosenoyl-coa  (cytosol)

558. RE0576 (RE0576C)
   H+ + NADPH + (2e)-tetracosenoyl-coa ⇌ NADP+ + Lignoceroyl coenzyme A  (cytosol)

559. Very-Long-Chain 3-Oxoacyl Coenzyme A Synthase (HMR_2215)
   H+ + Lignoceroyl coenzyme A + malonyl coa c24h33n7o19p3s → co2 + CoA + 3-oxohexacosyl coenzyme a  (cytosol)
   Genes: Elovl5 or Elovl1 or Elovl4 or Elovl3 or Elovl7 or LOC100763438 or Elovl2

560. Very-Long-Chain 3-Oxoacyl Coenzyme A Reductase (HMR_2217)
   H+ + NADPH + 3-oxohexacosyl coenzyme a → NADP+ + 3-hydroxyhexacosanoyl coenzyme a  (cytosol)
   Genes: Hsd17b12

561. Very-Long-Chain (3R)-3-Hydroxyacyl Coenzyme A Dehydratase (HMR_2218)
   3-hydroxyhexacosanoyl coenzyme a → h2o + (2e)-hexacosenoyl coenzyme a  (cytosol)
   Genes: Hacd3 or Higd2a or Hacd1 or Hacd4 or Hacd2

562. Very-Long-Chain Enoyl Coenzyme A Reductase (HMR_2219)
   H+ + NADPH + (2e)-hexacosenoyl coenzyme a → NADP+ + hexacosanoyl coa n c260coa c47h82n7o17p3s  (cytosol)
   Genes: Tecr or Tecrl

563. fatty-acid--CoA ligase (n-C26:0) (FACOAL260)
   atp c10h12n5o13p3 + CoA + Hexacosanoic acid ⇌ amp c10h12n5o7p + diphosphate + hexacosanoyl coa n c260coa c47h82n7o17p3s  (cytosol)
   Genes: Slc27a5

564. Palmitoyl Coenzyme A Hydrolase (HMR_0342)
   h2o + hexacosanoyl coa n c260coa c47h82n7o17p3s → H+ + CoA + Hexacosanoic acid  (cytosol)
   Genes: LOC100753222 or LOC100753824 or Acot7 or Baat or LOC100756541 or Them5 or Them4 or LOC100772859 or LOC100773433 or LOC118238884

565. acyl-CoA thioesterase (C24:0) (RE0579C)
   h2o + Lignoceroyl coenzyme A → H+ + CoA + lignoceric acid  (cytosol)
   Genes: Acot7 or Acot11 or Acot13 or LOC100773433 or Acot6

566. fatty-acid--CoA ligase (FACOAL240)
   atp c10h12n5o13p3 + CoA + lignoceric acid → amp c10h12n5o7p + diphosphate + Lignoceroyl coenzyme A  (cytosol)
   Genes: Acsf3 or Slc27a1 or Acsbg2 or LOC100773414 or Slc27a2 or Slc27a3 or Slc27a4 or Slc27a5 or Slc27a6

567. acyl-CoA thioesterase (C22:0) (RE0578C)
   h2o + docosanoyl coenzyme a → H+ + CoA + behenate, docosanoate  (cytosol)
   Genes: Acot7 or Acot11 or Acot13 or LOC100773433 or Acot6